Folate Metabolism in an organism or community that the file does not name
Subsystem of Cola_base (Unsaif/metabolic_modelling_advancements), a genome-scale metabolic model of an organism or community that the file does not name. It holds 12 reactions and 9 genes.
The model file names no subsystems; reactions are grouped by the subsystem or pathway that their identifiers have in BiGG, VMH, KEGG or MetaCyc, so a group may be only a fragment of its pathway.

- 2-Amino-4-hydroxy-6-(erythro-1,2,3-trihydroxypropyl)dihydropteridine triphosphate + 3 H2O -> Dihydroneopterin + 2 H+ + 3 Phosphate in the cytosol. Alkaline phosphatase  Dihydroneopterin (EC 3.1.3.1), encoded by WP_015266425.1.
- 7,8-Dihydrofolate + Nicotinamide adenine dinucleotide phosphate <-> Nicotinamide adenine dinucleotide phosphate - reduced + Folate in the cytosol. Dihydrofolate reductase, encoded by WP_041739757.1.
- Glycolaldehyde + H2O + Nicotinamide adenine dinucleotide -> Glycolate + 2 H+ + Nicotinamide adenine dinucleotide - reduced in the cytosol. Glycolaldehyde dehydrogenase (EC 1.2.1.21), encoded by WP_015265326.1.
- ATP + 2 Amino 4 hydroxy 6 hydroxymethyl 7 8 dihydropteridine -> AMP + H+ + 2 Amino 4 hydroxy 6 hydroxymethyl 7 8 dihydropteridine diphosphate in the cytosol. 2-amino-4-hydroxy-6-hydroxymethyldihydropteridine diphosphokinase, encoded by WP_015266575.1.
- 4-Aminobenzoate + 2 Amino 4 hydroxy 6 hydroxymethyl 7 8 dihydropteridine diphosphate -> Dihydropteroate + Diphosphate in the cytosol. Dihydropteroate synthase (EC 2.5.1.15), encoded by WP_015264008.1.
- 5,10-Methylenetetrahydrofolate + Nicotinamide adenine dinucleotide phosphate <-> 5,10-Methenyltetrahydrofolate + Nicotinamide adenine dinucleotide phosphate - reduced in the cytosol. Methylenetetrahydrofolate dehydrogenase (NADP) (EC 1.5.1.5), encoded by WP_015268333.1.
- H2O + 5,10-Methenyltetrahydrofolate <-> 10-Formyltetrahydrofolate + H+ in the cytosol. Methenyltetrahydrofolate cyclohydrolase (EC 3.5.4.9), encoded by WP_015268333.1.
- 10-Formyltetrahydrofolate + H2O -> Formate + H+ + 5,6,7,8-Tetrahydrofolate in the cytosol. Formyltetrahydrofolate deformylase (EC 3.5.1.10), encoded by WP_015265371.1.
- ATP + Formate + 5,6,7,8-Tetrahydrofolate -> 10-Formyltetrahydrofolate + ADP + Phosphate in the cytosol. Formate-tetrahydrofolate ligase (EC 6.3.4.3), encoded by WP_015268333.1.
- H2O + 5,10-Methenyltetrahydrofolate -> 5-Formyltetrahydrofolate + H+ in the cytosol. Tetrahydrofolate aminomethyltransferase (EC 2.1.2.10), encoded by WP_015265023.1.
- 5-Formyltetrahydrofolate + H+ -> H2O + 5,10-Methenyltetrahydrofolate in the cytosol. Aminomethyltransferase (EC 2.1.2.10), no gene assigned.
- 2 H+ + 5,10-Methylenetetrahydrofolate + Nicotinamide adenine dinucleotide phosphate - reduced -> 5-Methyltetrahydrofolate + Nicotinamide adenine dinucleotide phosphate in the cytosol. 5 10 methylenetetrahydrofolatereductase  NADPH (EC 1.5.1.20), encoded by WP_015267397.1.